A KEGG organism pathway
Organism: Saccharolobus solfataricus SULA (Prokaryotes > Archaea > Thermoproteota > Saccharolobus)
The steps and any description are KEGG's general ones. This genome's genes are matched to them by orthology.

[Reaction sequence 1 (genes listed for only part of it)]
1. Palmitoyl-CoA => trans-Hexadec-2-enoyl-CoA. Palmitoyl-CoA + FAD <=> trans-Hexadec-2-enoyl-CoA + FADH2 (R01279, EC 1.3.8.7). Catalysed by acyl-CoA dehydrogenase: SULA_0919.
2. trans-Hexadec-2-enoyl-CoA <=> (S)-3-Hydroxyhexadecanoyl-CoA. (S)-3-Hydroxyhexadecanoyl-CoA <=> trans-Hexadec-2-enoyl-CoA + H2O (R04738, EC 4.2.1.17). Catalysed by enoyl-CoA hydratase: SULA_0428.
3. (S)-3-Hydroxyhexadecanoyl-CoA <=> 3-Oxopalmitoyl-CoA. Reaction R04737. No gene is listed for this step.
4. 3-Oxopalmitoyl-CoA <=> Tetradecanoyl-CoA + Acetyl-CoA. Tetradecanoyl-CoA + Acetyl-CoA <=> CoA + 3-Oxopalmitoyl-CoA (R03991, EC 2.3.1.16). Catalysed by acetyl-CoA acyltransferase: SULA_0499, SULA_1635, SULA_0299.
5. Tetradecanoyl-CoA => trans-Tetradec-2-enoyl-CoA. Tetradecanoyl-CoA + FAD <=> trans-Tetradec-2-enoyl-CoA + FADH2 (R03990, EC 1.3.8.7). Catalysed by acyl-CoA dehydrogenase: SULA_0919.
6. trans-Tetradec-2-enoyl-CoA <=> (S)-3-Hydroxytetradecanoyl-CoA. (S)-3-Hydroxytetradecanoyl-CoA <=> trans-Tetradec-2-enoyl-CoA + H2O (R04740, EC 4.2.1.17). Catalysed by enoyl-CoA hydratase: SULA_0428.
7. (S)-3-Hydroxytetradecanoyl-CoA <=> 3-Oxotetradecanoyl-CoA. Reaction R04739. No gene is listed for this step.
8. 3-Oxotetradecanoyl-CoA <=> Lauroyl-CoA + Acetyl-CoA. Lauroyl-CoA + Acetyl-CoA <=> CoA + 3-Oxotetradecanoyl-CoA (R03858, EC 2.3.1.16). Catalysed by acetyl-CoA acyltransferase: SULA_0499, SULA_1635, SULA_0299.
9. Lauroyl-CoA => 2-trans-Dodecenoyl-CoA. Lauroyl-CoA + FAD <=> 2-trans-Dodecenoyl-CoA + FADH2 (R03857, EC 1.3.8.7). Catalysed by acyl-CoA dehydrogenase: SULA_0919.
10. 2-trans-Dodecenoyl-CoA <=> (S)-3-Hydroxydodecanoyl-CoA. (S)-3-Hydroxydodecanoyl-CoA <=> 2-trans-Dodecenoyl-CoA + H2O (R04170, EC 4.2.1.17). Catalysed by enoyl-CoA hydratase: SULA_0428.
11. (S)-3-Hydroxydodecanoyl-CoA <=> 3-Oxododecanoyl-CoA. Reaction R04741. No gene is listed for this step.
12. 3-Oxododecanoyl-CoA <=> Decanoyl-CoA + Acetyl-CoA. Decanoyl-CoA + Acetyl-CoA <=> CoA + 3-Oxododecanoyl-CoA (R04742, EC 2.3.1.16). Catalysed by acetyl-CoA acyltransferase: SULA_0499, SULA_1635, SULA_0299.
13. Decanoyl-CoA => trans-Dec-2-enoyl-CoA. Decanoyl-CoA + FAD <=> trans-Dec-2-enoyl-CoA + FADH2 (R04754, EC 1.3.8.7). Catalysed by acyl-CoA dehydrogenase: SULA_0919.
14. trans-Dec-2-enoyl-CoA <=> (S)-Hydroxydecanoyl-CoA. (S)-Hydroxydecanoyl-CoA <=> trans-Dec-2-enoyl-CoA + H2O (R04744, EC 4.2.1.17). Catalysed by enoyl-CoA hydratase: SULA_0428.
15. (S)-Hydroxydecanoyl-CoA <=> 3-Oxodecanoyl-CoA. Reaction R04743. No gene is listed for this step.
16. 3-Oxodecanoyl-CoA <=> Octanoyl-CoA + Acetyl-CoA. Octanoyl-CoA + Acetyl-CoA <=> CoA + 3-Oxodecanoyl-CoA (R03778, EC 2.3.1.16). Catalysed by acetyl-CoA acyltransferase: SULA_0499, SULA_1635, SULA_0299.
17. Octanoyl-CoA => trans-Oct-2-enoyl-CoA. Octanoyl-CoA + FAD <=> trans-Oct-2-enoyl-CoA + FADH2 (R03777, EC 1.3.8.7). Catalysed by acyl-CoA dehydrogenase: SULA_0919.
18. trans-Oct-2-enoyl-CoA <=> (S)-3-Hydroxyoctanoyl-CoA. (S)-3-Hydroxyoctanoyl-CoA <=> trans-Oct-2-enoyl-CoA + H2O (R04746, EC 4.2.1.17). Catalysed by enoyl-CoA hydratase: SULA_0428.
19. (S)-3-Hydroxyoctanoyl-CoA <=> 3-Oxooctanoyl-CoA. Reaction R04745. No gene is listed for this step.
20. 3-Oxooctanoyl-CoA <=> Hexanoyl-CoA + Acetyl-CoA. Hexanoyl-CoA + Acetyl-CoA <=> CoA + 3-Oxooctanoyl-CoA (R04747, EC 2.3.1.16). Catalysed by acetyl-CoA acyltransferase: SULA_0499, SULA_1635, SULA_0299.
21. Hexanoyl-CoA => trans-Hex-2-enoyl-CoA. Hexanoyl-CoA + FAD <=> trans-Hex-2-enoyl-CoA + FADH2 (R04751, EC 1.3.8.7). Catalysed by acyl-CoA dehydrogenase: SULA_0919.
22. trans-Hex-2-enoyl-CoA <=> (S)-Hydroxyhexanoyl-CoA. (S)-Hydroxyhexanoyl-CoA <=> trans-Hex-2-enoyl-CoA + H2O (R04749, EC 4.2.1.17). Catalysed by enoyl-CoA hydratase: SULA_0428.
23. (S)-Hydroxyhexanoyl-CoA <=> 3-Oxohexanoyl-CoA. Reaction R04748. No gene is listed for this step.
24. 3-Oxohexanoyl-CoA <=> Butanoyl-CoA + Acetyl-CoA. Acetyl-CoA + Butanoyl-CoA <=> CoA + 3-Oxohexanoyl-CoA (R01177, EC 2.3.1.16, 2.3.1.9). Catalysed by acetyl-CoA C-acetyltransferase: SULA_0668, SULA_0180, SULA_2802, SULA_2803, SULA_0429; acetyl-CoA acyltransferase: SULA_0499, SULA_1635, SULA_0299.
25. Butanoyl-CoA => Crotonoyl-CoA. Butanoyl-CoA + FAD <=> FADH2 + Crotonoyl-CoA (R01175, EC 1.3.8.7). Catalysed by acyl-CoA dehydrogenase: SULA_0919.
26. Crotonoyl-CoA <=> (S)-3-Hydroxybutanoyl-CoA. (S)-3-Hydroxybutanoyl-CoA <=> Crotonoyl-CoA + H2O (R03026, EC 4.2.1.17). Catalysed by enoyl-CoA hydratase: SULA_0428.
27. (S)-3-Hydroxybutanoyl-CoA <=> Acetoacetyl-CoA. Reaction R01975. No gene is listed for this step.
28. Acetoacetyl-CoA <=> Acetyl-CoA. 2 Acetyl-CoA <=> CoA + Acetoacetyl-CoA (R00238, EC 2.3.1.16, 2.3.1.9). Catalysed by acetyl-CoA C-acetyltransferase: SULA_0668, SULA_0180, SULA_2802, SULA_2803, SULA_0429; acetyl-CoA acyltransferase: SULA_0499, SULA_1635, SULA_0299.

[Further reactions]
  Hexadecanoic acid <=> Palmitoyl-CoA. ATP + Hexadecanoic acid + CoA <=> AMP + Palmitoyl-CoA + Diphosphate (R01280, EC 6.2.1.3). Catalysed by long-chain-fatty-acid---CoA ligase: SULA_0842, SULA_1387.
  Primary alcohol <=> Aldehyde. Primary alcohol + NAD+ <=> Aldehyde + NADH + H+ (R00623, EC 1.1.1.1). Catalysed by alcohol dehydrogenase, propanol-preferring: SULA_2454, SULA_0303, SULA_0334.
  Oxidized rubredoxin => Reduced rubredoxin. 2 Reduced rubredoxin + NAD+ + H+ <=> 2 Oxidized rubredoxin + NADH (R02000, EC 1.18.1.3). Catalysed by 3-phenylpropionate/trans-cinnamate dioxygenase ferredoxin reductase component: SULA_2223.

Name of this pathway: Fatty acid degradation - Saccharolobus solfataricus SULA
KEGG pathway ssoa00071
Class: Metabolism > Lipid metabolism

[Modules complete in this genome]
  beta-Oxidation, acyl-CoA synthesis (M00086)
